One subsystem of 1382927.3 (emmamglass/PATHGENN), a genome-scale metabolic model of Helicobacter pylori oki898: 7 reactions and 1 gene.
The model file names no subsystems; reactions are grouped by the subsystem or pathway that their identifiers have in BiGG, VMH, KEGG or MetaCyc, so a group may be only a fragment of its pathway.
Identifiers like hpyk:HPAKL86_03515 are KEGG genes, often of other species, which seem to stand in for this genome's matching genes.

- (2S)-2-hydroxy-2-methyl-3-oxobutanoate + NADPH + H+ <=> (2R)-2,3-dihydroxy-3-methylbutanoate + NADP in the cytosol. (R)-2,3-Dihydroxy-3-methylbutanoate:NADP+ oxidoreductase (isomerizing) (EC 1.1.1.86), encoded by hpyk:HPAKL86_03515.
- (2S)-2-hydroxy-2-methyl-3-oxobutanoate <=> 2-Oxo-3-hydroxyisovalerate in the cytosol. (S)-2-Acetolactate methylmutase (EC 1.1.1.86, 5.4.99.3), encoded by hpyk:HPAKL86_03515.
- NADP + 2,3-Dihydroxy-isovalerate <=> NADPH + H+ + 2-Oxo-3-hydroxyisovalerate in the cytosol. (R)-2,3-Dihydroxy-3-methylbutanoate:NADP+ oxidoreductase (EC 1.1.1.86), encoded by hpyk:HPAKL86_03515.
- 2,3-Dihydroxy-3-methylvalerate + NADP <=> NADPH + H+ + (R)-3-Hydroxy-3-methyl-2-oxopentanoate in the cytosol. (R)-2,3-Dihydroxy-3-methylpentanoate:NADP+ oxidoreductase (EC 1.1.1.86), encoded by hpyk:HPAKL86_03515.
- 2-Aceto-2-hydroxybutanoate <=> (R)-3-Hydroxy-3-methyl-2-oxopentanoate in the cytosol. (S)-2-Aceto-2-hydroxybutanoate:NADP+ oxidoreductase (isomerizing) (EC 1.1.1.86, 5.4.99.3), encoded by hpyk:HPAKL86_03515.
- Pyruvate + H+ + 2-Oxobutyrate <=> CO2 + 2-Aceto-2-hydroxybutanoate in the cytosol. Pyruvate:2-Oxobutanoate Acetaldehydetransferase (Decarboxylating) (EC 2.2.1.6), no gene assigned.
- 2,3-Dihydroxy-3-methylvalerate => H2O + 3MOP in the cytosol. (R)-2,3-Dihydroxy-3-methylpentanoate hydro-lyase (EC 4.2.1.9), no gene assigned.

Subsystem: Valine, leucine and isoleucine biosynthesis